Cardiolipin Biosynthesis CL(i-15:0/16:0/16:0/23:0) (SMP0315840, PW321505)

Organism: Mus musculus
Category: Metabolite Pathway / Metabolic
Propagated by homology from PW237643

Summary:
Cardiolipin (CL) is an important component of the inner mitochondrial membrane where it constitutes about 20% of the total lipid composition. It is essential for the optimal function of numerous enzymes that are involved in mitochondrial energy metabolism (Wikipedia). Cardiolipin biosynthesis occurs mainly in the mitochondria, but there also exists an alternative synthesis route for CDP-diacylglycerol that takes place in the endoplasmic reticulum. This second route may supplement this pathway. All membrane-localized enzymes are coloured dark green in the image. First, dihydroxyacetone phosphate (or glycerone phosphate) from glycolysis is used by the cytosolic enzyme glycerol-3-phosphate dehydrogenase [NAD(+)] to synthesize sn-glycerol 3-phosphate. Second, the mitochondrial outer membrane enzyme glycerol-3-phosphate acyltransferase esterifies an acyl-group to the sn-1 position of sn-glycerol 3-phosphate to form 1-acyl-sn-glycerol 3-phosphate (lysophosphatidic acid or LPA). Third, the enzyme 1-acyl-sn-glycerol-3-phosphate acyltransferase converts LPA into phosphatidic acid (PA or 1,2-diacyl-sn-glycerol 3-phosphate) by esterifying an acyl-group to the sn-2 position of the glycerol backbone. PA is then transferred to the inner mitochondrial membrane to continue cardiolipin synthesis. Fourth, magnesium-dependent phosphatidate cytidylyltransferase catalyzes the conversion of PA into CDP-diacylglycerol. Fifth, CDP-diacylglycerol--glycerol-3-phosphate 3-phosphatidyltransferase synthesizes phosphatidylglycerophosphate (PGP). Sixth, phosphatidylglycerophosphatase and protein-tyrosine phosphatase dephosphorylates PGP to form phosphatidylglycerol (PG). Last, cardiolipin synthase catalyzes the synthesis of cardiolipin by transferring a phosphatidyl group from a second CDP-diacylglycerol to PG. It requires a divalent metal cation cofactor.

Reactions among these elements:
1. Dihydroxyacetone phosphate + NADH => Glycerol 3-phosphate + NAD; catalysed by Glycerol-3-phosphate dehydrogenase [NAD(+)], cytoplasmic (Gpd1)
2. Isopentadecanoyl-CoA + Glycerol 3-phosphate => Coenzyme A + LysoPA(i-15:0/0:0); catalysed by Glycerol-3-phosphate acyltransferase

Proteins:
Glycerol-3-phosphate dehydrogenase [NAD(+)], cytoplasmic (Gpd1, P13707); Glycerol-3-phosphate dehydrogenase [NAD(+)], cytoplasmic (Gpd1, Q5DTS5); 1-Acyl-sn-glycerol-3-phosphate acyltransferase epsilon (Agpat5, Q9D1E8); 1-acyl-sn-glycerol-3-phosphate acyltransferase epsilon (Agpat5, Q8CGN6); Phosphatidate cytidylyltransferase 2 (Cds2, Q99L43); Phosphatidate cytidylyltransferase 2 (Cds2, Q6NSU1); CDP-diacylglycerol--glycerol-3-phosphate 3-phosphatidyltransferase, mitochondrial (Pgs1, Q8BHF7); CDP-diacylglycerol--glycerol-3-phosphate 3-phosphatidyltransferase, mitochondrial (Pgs1, Q8R4R7); Phosphatidylglycerophosphatase and protein-tyrosine phosphatase 1 (Ptpmt1, Q66GT5); Phosphatidylglycerophosphatase and protein-tyrosine phosphatase 1 (Ptpmt1, Q9D622); Glycerol-3-phosphate acyltransferase; Cardiolipin synthase

Genes in the diagram:
Gpam, Crls1

Metabolites:
Coenzyme A; Cytidine monophosphate; Cytidine triphosphate; Dihydroxyacetone phosphate; Glycerol 3-phosphate; Hydrogen Ion; Isopentadecanoyl-CoA; LysoPA(i-15:0/0:0); NAD; NADH; PA(i-15:0/16:0); PG(16:0/16:0); Phosphate; Pyrophosphate; Water

References:
PMID 3027100, PMID 3755721, PMID 3015943, PMID 1721057, PMID 16682971, PMID 16141072